One subsystem of L_lactis_NZ9000 (DriesClose/Validation-PaRMMoSaHN), a genome-scale metabolic model of an organism or community that the file does not name: 16 reactions and 4 genes.

- 2-Oxoglutarate + L-Aspartate ⇌ L-Glutamate + Oxaloacetate in the cytosol. L-Aspartate:2-oxoglutarate aminotransferase (EC 2.6.1.1), encoded by KDHFCO_00365 or KDHFCO_00920 or KDHFCO_10455.
- 2-Oxoglutarate + L-Phenylalanine ⇌ L-Glutamate + Phenylpyruvate in the cytosol. L-Phenylalanine:2-oxoglutarate aminotransferase (EC 2.6.1.1, 2.6.1.57, 2.6.1.27), encoded by KDHFCO_00365 or KDHFCO_00920 or KDHFCO_10455.
- 2-Oxoglutarate + L-Tyrosine ⇌ L-Glutamate + p-hydroxyphenylpyruvate in the cytosol. L-Tyrosine:2-oxoglutarate aminotransferase (EC 2.6.1.1), encoded by KDHFCO_00365 or KDHFCO_00920 or KDHFCO_10455.
- 2-Oxoglutarate + L-Cysteine ⇌ L-Glutamate + Mercaptopyruvate in the cytosol. L-Cysteine:2-oxoglutarate aminotransferase (EC 2.6.1.1), encoded by KDHFCO_00365 or KDHFCO_00920 or KDHFCO_10455.
- 2-Oxoglutarate + L-Cysteate ⇌ L-Glutamate + 3-Sulfopyruvate in the cytosol. L-Cysteate:2-oxoglutarate aminotransferase (EC 2.6.1.1), encoded by KDHFCO_00365 or KDHFCO_00920 or KDHFCO_10455.
- 2-Oxoglutarate + 3-Sulfinoalanine ⇌ L-Glutamate + 3-Sulfinopyruvate in the cytosol. 3-Sulfino-L-alanine:2-oxoglutarate aminotransferase (EC 2.6.1.1), encoded by KDHFCO_00365 or KDHFCO_00920 or KDHFCO_10455.
- 2-Oxoglutarate + (2S,4R)-2-amino-4-hydroxypentanedioate ⇌ L-Glutamate + (2R)-2-hydroxy-4-oxopentanedioate in the cytosol. L-erythro-4-Hydroxyglutamate:2-oxoglutarate aminotransferase (EC 2.6.1.1), encoded by KDHFCO_00365 or KDHFCO_00920 or KDHFCO_10455.
- L-Malate ⇌ H2O + Fumarate in the cytosol. (S)-malate hydro-lyase (fumarate-forming) (EC 4.2.1.2), no gene assigned.
- Fumarate + Menaquinol 8 → Succinate + Menaquinone 8 in the cytosol. fumarate reductase (EC 1.3.5.1), encoded by KDHFCO_02040.
- ATP + CoA + Succinate ⇌ Phosphate + ADP + Succinyl-CoA in the cytosol. Succinate:CoA ligase (ADP-forming) (EC 6.2.1.5), no gene assigned.
- Succinate + Ubiquinone-8 → Fumarate + Ubiquinol-8 in the cytosol. fumarate reductase complex (i.e. FRD, involved in anaerobic respiration, repressed in aerobic respiration) (EC 1.3.5.1), no gene assigned.
- Fumarate + 2-Demethylmenaquinol 8 → Succinate + 2-Demethylmenaquinone 8 in the cytosol. fumarate reductase (EC 1.3.5.1), encoded by KDHFCO_02040.
- Succinate + Ubiquinone-6 → Fumarate + Ubiquinol-6 in the cytosol. Succinic dehydrogenase (EC 1.3.5.1), no gene assigned.
- Fumarate [cytosol] + mql7 [extracellular space] ⇌ Succinate [cytosol] + Menaquinone 7 [extracellular space]. succinate dehydrogenase (menaquinol 7:0 proton) (EC 1.3.5.1), encoded by KDHFCO_02040.
- Fumarate [cytosol] + methymenaquinol 7 [extracellular space] → Succinate [cytosol] + methylmenaquinone 7 [extracellular space]. succinate dehydrogenase (methylmenaquinol 7: 0proton) (EC 1.3.5.1), encoded by KDHFCO_02040.
- H+ + ATP + CoA + Itaconate ⇌ Phosphate + ADP + Itaconyl-CoA in the cytosol. Itaconate:CoA ligase (ADP-forming) (EC 6.2.1.5), no gene assigned.

Subsystem: TCA cycle VIII (Chlamydia)